Proline Synthesis in Brucella melitensis
Subsystem of Brucella_melitensis_16M_SEED_model (yw595/SEED), a genome-scale metabolic model of Brucella melitensis. It holds 5 reactions and 4 genes.

- ATP + L-Glutamate + H+ <-> ADP + L-Glutamyl 5-phosphate in the cytosol. ATP:L-glutamate 5-phosphotransferase (EC 2.7.2.11), encoded by peg.207.
- NADPH + L-Glutamyl 5-phosphate -> NADP + Phosphate + L-Glutamate5-semialdehyde in the cytosol. L-Glutamate-5-semialdehyde:NADP+ 5-oxidoreductase (phosphorylationg) (EC 1.2.1.41), encoded by peg.208.
- NAD + L-Proline <-> NADH + H+ + 1-Pyrroline-5-carboxylate in the cytosol. L-Proline:NAD+ 5-oxidoreductase (EC 1.5.1.2), encoded by peg.2569.
- NADP + L-Proline <-> NADPH + H+ + 1-Pyrroline-5-carboxylate in the cytosol. L-Proline:NADP+ 5-oxidoreductase (EC 1.5.1.2), encoded by peg.2569.
- H2O + NADP + L-Glutamate <-> NADPH + NH3 + 2-Oxoglutarate + H+ in the cytosol. L-Glutamate:NADP+ oxidoreductase (deaminating) (EC 1.4.1.4), encoded by peg.1722.